iIS312_20260219_3985 (ranaabarghout/kinGEMs), a genome-scale metabolic model of an organism or community that the file does not name: subsystems with one or two reactions
The model file names no subsystems; reactions are grouped by the subsystem or pathway that their identifiers have in BiGG, VMH, KEGG or MetaCyc, so a group may be only a fragment of its pathway.

Proline Metabolism
1. D1 pyrroline 5 carboxylate dehydrogenase  mitochondrial (PYR5CDm), EC 1.5.1.12
   L-Glutamate 5-semialdehyde + H2O + NADP+ -> L-Glutamate + 2 H+ + NADPH  (mitochondria)
   Genes: TCDM_09940
2. L glutamate 5 semialdehyde dehydratase  reversible  mitochondrial (G5SADrm)
   L-Glutamate 5-semialdehyde -> 1-Pyrroline-5-carboxylate + H2O + H+  (mitochondria)

Purine catabolism
1. Pyrophosphate phosphohydrolase EC:3.6.1.1 (r0009)
   H2O + Diphosphate -> H+ + 2 Phosphate  (peroxisome/glyoxysome)
   Genes: TCDM_13977

Anaplerotic Reactions
1. Malic enzyme (NAD) (ME1), EC 1.1.1.38, 1.1.1.39
   L-Malate + NAD+ -> CO2 + NADH + Pyruvate  (cytosol)
   Genes: TCDM_00813
2. Inorganic diphosphatase (PPA), EC 3.6.1.1
   H2O + Diphosphate -> H+ + 2 Phosphate  (cytosol)
   Genes: TCDM_13977

Caprolactam degradation
1. 3-hydroxyacyl-CoA dehydrogenase (HACOADm)
   3-Hydroxy-2-methylpropanoate + NAD+ -> H+ + S Methylmalonate semialdehyde + NADH  (mitochondria)
   Genes: TCDM_04758

Nicotinate and nicotinamide metabolism
1. NAPRTase (rev) (NAPRT), EC 2.4.2.11
   H+ + Nicotinate + 5-Phospho-alpha-D-ribose 1-diphosphate -> Nicotinate D-ribonucleotide + Diphosphate  (cytosol)
   Genes: TCDM_04910

Nitrogen metabolism
1. Nitrate reductase (NADH) (NITR), EC 1.7.1.2, 1.7.1.1
   H+ + NADH + Nitrate -> H2O + NAD+ + Nitrite  (cytosol)
   Genes: TCDM_08466 Closed in the default model.

Urea cycle/amino group metabolism
1. HCO3 equilibration reaction (HCO3Em), EC 4.2.1.1
   CO2 + H2O -> H+ + Bicarbonate  (mitochondria)
   Genes: TCDM_04595

Pentose and glucuronate interconversions
1. L-ribulokinase (L-ribulose) (RBLKg)
   ATP C10H12N5O13P3 + L-Ribulose -> ADP C10H12N5O10P2 + H+ + L-Ribulose 5-phosphate  (peroxisome/glyoxysome)
   Genes: TCDM_01240

Tyrosine metabolism
1. Tyrosine transaminase  irreversible  mitochondrial (TYRTAim), EC 2.6.1.57, 2.6.1.5, 2.6.1.9, 2.6.1.1
   3-(4-Hydroxyphenyl)pyruvate + L-Glutamate -> 2-Oxoglutarate + L-Tyrosine  (mitochondria)
   Genes: TCDM_00869 or TCDM_03633

Biomass and maintenance functions
1. BIOMASS_t_cruzi
   1.241 3-Phospho-D-glycerate + 2.097 Acetyl-CoA + 1.236 2-Oxoglutarate + 0.4281 L-Alanine + 0.2557 L-Arginine + 0.0932 L-Asparagine + 0.1728 L-Aspartate + 35.115 ATP C10H12N5O13P3 + 0.0672 L-Cysteine + 0.397 D-Erythrose 4-phosphate + 0.0565 Ergosterol + 0.428 Glyceraldehyde 3-phosphate + 0.712 Beta D glucose 6 phosphate C6H11O9P + 0.1458 L-Glutamine + 0.2134 L-Glutamate + 0.2297 Glycine + 0.1023 GMP + 33.475 H2O + 0.096 L-Histidine + 0.106 L-Isoleucine + 0.3271 L-Leucine + 0.1184 L-Lysine + 0.0804 L-Methionine + 3.015 NAD+ + 14.405 NADPH + 8.066 Ammonium + 1.785 Oxaloacetate + 0.642 Phosphoenolpyruvate + 0.1049 L-Phenylalanine + 0.2059 L-Proline + 2.994 Pyruvate + 0.445 Alpha-D-Ribose 5-phosphate + 0.3193 L-Serine + 0.2134 L-Threonine + 0.0593 UMP + 0.255 L-Valine -> 35.115 ADP C10H12N5O10P2 + 2.852 CO2 + 2.097 CoA + 33.475 H+ + 3.015 NADH + 14.405 NADP+ + 33.475 Phosphate  (cytosol)

Fatty acid activation
1. Fatty acid  CoA ligase  hexadecanoate (FACOAL160), EC 6.2.1.3
   ATP C10H12N5O13P3 + CoA + Hexadecanoate (n-C16:0) -> AMP C10H12N5O7P + Palmitoyl-CoA (n-C16:0CoA) + Diphosphate  (cytosol)
   Genes: TCDM_06202 or TCDM_06206 or TCDM_06208 or TCDM_06209 or TCDM_07463 or TCDM_07762 or TCDM_11993

Fatty acid synthesis
1. Stearoyl-CoA desaturase (n-C18:0CoA -> n-C18:1CoA) (DESAT180_9)
   H+ + NADPH + O2 + Stearyl CoA n C180CoA -> 2 H2O + NADP+ + Oleoyl CoA n C1819CoA  (cytosol)
   Genes: TCDM_09345 or TCDM_09541
2. Acetyl Coa carboxylase  mitochondrial (ACCOACrm), EC 6.4.1.2
   Acetyl-CoA + ATP C10H12N5O13P3 + Bicarbonate -> ADP C10H12N5O10P2 + H+ + Malonyl CoA + Phosphate  (mitochondria)
   Genes: TCDM_08578

Galactose metabolism
1. Galactokinase (GALKx)
   ATP C10H12N5O13P3 + D-Galactose -> ADP C10H12N5O10P2 + Alpha-D-Galactose 1-phosphate + H+  (peroxisome/glyoxysome)
   Genes: TCDM_00121 or TCDM_00228
2. UDPglucose 4-epimerase (UDPG4Ex)
   UDPglucose -> UDPgalactose  (peroxisome/glyoxysome)
   Genes: TCDM_01584

NAD Metabolism
1. Nicotinate-mononucleotide adenylyltransferase (NADS2), EC 6.3.5.1
   ATP C10H12N5O13P3 + Deamino-NAD+ + L-Glutamine + H2O -> AMP C10H12N5O7P + L-Glutamate + H+ + NAD+ + Diphosphate  (cytosol)
   Genes: TCDM_05072

Glycerolipid metabolism
1. Dihydroxyacetone kinase (DHAK), EC 2.7.1.29
   ATP C10H12N5O13P3 + Dihydroxyacetone -> ADP C10H12N5O10P2 + Dihydroxyacetone phosphate + H+  (cytosol)
   Genes: TCDM_00153

Glyoxylate Metabolism
1. Glycerate kinase (GLYCK), EC 2.7.1.31
   ATP C10H12N5O13P3 + (R)-Glycerate -> 3-Phospho-D-glycerate + ADP C10H12N5O10P2 + H+  (cytosol)
   Genes: TCDM_06036

Threonine and Lysine Metabolism
1. Homoserine kinase (HSK), EC 2.7.1.39
   ATP C10H12N5O13P3 + L-Homoserine -> ADP C10H12N5O10P2 + H+ + O-Phospho-L-homoserine  (cytosol)
   Genes: TCDM_02119
2. Threonine synthase (THRS), EC 4.2.3.1
   H2O + O-Phospho-L-homoserine -> Phosphate + L-Threonine  (cytosol)
   Genes: TCDM_05925

Streptomycin biosynthesis
1. Myo-Inositol-1-phosphate synthase (MI1PSB)
   Beta D glucose 6 phosphate C6H11O9P -> 1D-myo-Inositol 1-phosphate  (cytosol)
   Genes: TCDM_08270